One subsystem of 292.0 (lanl/friendlyNets), a genome-scale metabolic model of Burkholderia cepacia: 4 reactions and 5 genes.
The model file names no subsystems; reactions are grouped by the subsystem or pathway that their identifiers have in BiGG, VMH, KEGG or MetaCyc, so a group may be only a fragment of its pathway.

1. ATP:acetate phosphotransferase, EC 2.7.2.1, 2.7.2.15
   ATP + Acetate <=> Acetylphosphate + ADP  (cytosol)
   Genes: WP_048021656.1

2. acetyl-CoA:phosphate acetyltransferase, EC 2.3.1.8
   Phosphate + Acetyl-CoA <=> CoA + Acetylphosphate  (cytosol)
   Genes: WP_069254185.1 or WP_069254384.1

3. acetyl-phosphate:sulfite S-acetyltransferase (acyl-phosphate hydrolysing, 2-oxoethyl-forming), EC 2.3.3.15
   Sulfoacetaldehyde + Phosphate <=> Sulfite + Acetylphosphate  (cytosol)
   Genes: xsc

4. Taurine, 2-oxoglutarate:O2 oxidoreductase (sulfite-forming), EC 1.14.11.17
   O2 + 2-Oxoglutarate + Taurine => CO2 + Succinate + Sulfite + Aminoacetaldehyde  (cytosol)
   Genes: WP_069254663.1

Subsystem: Taurine and hypotaurine metabolism